One subsystem of P_copri_DSM18205 (cumbof/muODE), a genome-scale metabolic model of an organism or community that the file does not name: 80 reactions and 6 genes.

- (R)-3-Hydroxybutanoyl-[acyl-carrier protein] => H2O + But-2-enoyl-[acyl-carrier protein] in the cytosol. (3R)-3-Hydroxybutanoyl-[acyl-carrier-protein] hydro-lyase (EC 4.2.1.59), no gene assigned.
- H+ + NADPH + But-2-enoyl-[acyl-carrier protein] => NADP + Butyryl-ACP in the cytosol. Butyryl-[acyl-carrier protein]:malonyl-CoA C-acyltransferase(decarboxylating, oxoacyl- and enoyl-reducing and thioester-hydrolysing) (EC 1.3.1.10, 1.3.1.104, 1.3.1.39), encoded by NZ_GG662012_1_176.
- H+ + Butyryl-ACP + Malonyl-acyl-carrierprotein- => CO2 + 3-Oxohexanoyl-[acp] + ACP in the cytosol. butyryl-[acyl-carrier protein]:malonyl-[acyl-carrier-protein] C-acyltransferase (decarboxylating) (EC 2.3.1.179, 2.3.1.41), encoded by NZ_GG662012_1_174 or NZ_GG662012_1_178 or NZ_GG662012_1_179.
- NADP + D-3-Hydroxyhexanoyl-[acp] <=> H+ + NADPH + 3-Oxohexanoyl-[acp] in the cytosol. (3R)-3-Hydroxyhexanoyl-[acyl-carrier-protein]:NADP+ oxidoreductase (EC 1.1.1.100), encoded by NZ_GG662012_1_178.
- (R)-3-Hydroxyacyl-[acyl-carrier protein] <=> H2O + But-2-enoyl-[acyl-carrier protein] in the cytosol. 3-hydroxyacyl-[acyl-carrier-protein] dehydratase (n-C4:0) (EC 4.2.1.59), no gene assigned.
- D-3-Hydroxyhexanoyl-[acp] <=> H2O + (2E)-Hexenoyl-[acp] in the cytosol. (3R)-3-Hydroxybutanoyl-[acyl-carrier-protein] hydro-lyase (EC 2.3.1.85, 2.3.1.86), encoded by NZ_GG662012_1_178.
- H+ + NADPH + (2E)-Hexenoyl-[acp] => NADP + Hexanoyl-ACP in the cytosol. Hexanoyl-[acyl-carrier protein]:oxoacyl- and enoyl-reducing and thioester-hydrolysing) (EC 1.3.1.10, 1.3.1.104, 1.3.1.39), encoded by NZ_GG662012_1_176.
- H+ + Hexanoyl-ACP + Malonyl-acyl-carrierprotein- => CO2 + 3-oxooctanoyl-acp + ACP in the cytosol. hexanoyl-[acyl-carrier protein]:malonyl-[acyl-carrier-protein] C-acyltransferase (decarboxylating) (EC 2.3.1.179, 2.3.1.41), encoded by NZ_GG662012_1_174 or NZ_GG662012_1_178 or NZ_GG662012_1_179.
- NADP + (R)-3-Hydroxyoctanoyl-[acyl-carrier protein] <=> H+ + NADPH + 3-oxooctanoyl-acp in the cytosol. (3R)-3-Hydroxyoctanoyl-[acyl-carrier-protein]:NADP+ oxidoreductase (EC 1.1.1.100), encoded by NZ_GG662012_1_178.
- R-3-hydroxypalmitoyl-acyl-carrierprotein- <=> H2O + (2E)-Hexadecenoyl-[acp] in the cytosol. (3R)-3-Hydroxypalmitoyl-[acyl-carrier-protein] hydro-lyase (EC 2.3.1.85, 2.3.1.86), encoded by NZ_GG662012_1_178.
- H+ + NADPH + (2E)-Hexadecenoyl-[acp] => NADP + hexadecanoyl-acp in the cytosol. Hexadecanoyl-[acyl-carrier protein:malonyl-CoA C-acyltransferase(decarboxylating, oxoacyl- and enoyl-reducing and thioester-hydrolysing) (EC 1.3.1.10, 1.3.1.104, 1.3.1.39), encoded by NZ_GG662012_1_176.
- H+ + NADPH + (2E)-Hexadecenoyl-[acp] <=> NADP + Palmitoyl-ACP in the cytosol. trans hexadecenoyl-[acp] reductase (NADPH, B-specific) (EC 1.3.1.10, 1.3.1.104, 1.3.1.39), encoded by NZ_GG662012_1_176.
- H+ + Malonyl-acyl-carrierprotein- + Palmitoyl-ACP => CO2 + ACP + 3-Oxooctadecanoyl-[acyl-carrier protein] in the cytosol. 3-oxoacyl-[acyl-carrier-protein] synthase (n-C18:0) (EC 2.3.1.179, 2.3.1.41), encoded by NZ_GG662012_1_179.
- H+ + NADPH + 3-Oxooctadecanoyl-[acyl-carrier protein] <=> NADP + R-3-Hydroxyoctadecanoyl-acyl-carrierprotein- in the cytosol. 3-oxoacyl-[acyl-carrier-protein] reductase (n-C18:0) (EC 1.1.1.100), encoded by NZ_GG662012_1_178.
- R-3-Hydroxyoctadecanoyl-acyl-carrierprotein- => H2O + trans-octadec-2-enoyl-[acyl-carrier protein] in the cytosol. 3-hydroxyacyl-[acyl-carrier-protein] dehydratase (n-C18:0) (EC 4.2.1.59), no gene assigned.
- (R)-3-Hydroxyoctanoyl-[acyl-carrier protein] => H2O + (2E)-Octenoyl-[acp] in the cytosol. (3R)-3-Hydroxybutanoyl-[acyl-carrier-protein] hydro-lyase (EC 2.3.1.85, 2.3.1.86), encoded by NZ_GG662012_1_178.
- H+ + NADPH + (2E)-Octenoyl-[acp] => NADP + Octanoyl-ACP in the cytosol. Octanoyl-[acyl-carrier protein]:malonyl-CoA C-acyltransferase(decarboxylating, oxoacyl- and enoyl-reducing and thioester-hydrolysing) (EC 1.3.1.10, 1.3.1.104, 1.3.1.39), encoded by NZ_GG662012_1_176.
- H+ + Octanoyl-ACP + Malonyl-acyl-carrierprotein- => CO2 + 3-oxodecanoyl-acp + ACP in the cytosol. Octanoyl-[acyl-carrier protein]:malonyl-[acyl-carrier-protein] C-acyltransferase (decarboxylating) (EC 2.3.1.179, 2.3.1.41), encoded by NZ_GG662012_1_174 or NZ_GG662012_1_178 or NZ_GG662012_1_179.
- H+ + NADPH + 3-oxodecanoyl-acp => NADP + (R)-3-Hydroxydecanoyl-[acyl-carrier protein] in the cytosol. (3R)-3-Hydroxydecanoyl-[acyl-carrier-protein]:NADP+ oxidoreductase (EC 1.1.1.100), encoded by NZ_GG662012_1_178.
- (R)-3-Hydroxydecanoyl-[acyl-carrier protein] <=> H2O + (2E)-Decenoyl-[acp] in the cytosol. (3R)-3-Hydroxybutanoyl-[acyl-carrier-protein] hydro-lyase (EC 2.3.1.85, 2.3.1.86), encoded by NZ_GG662012_1_178.
- H+ + NADPH + (2E)-Decenoyl-[acp] => NADP + Decanoyl-ACP in the cytosol. Decanoyl-[acyl-carrier protein]:malonyl-CoA C-acyltransferase(decarboxylating, oxoacyl- and enoyl-reducing and thioester-hydrolysing) (EC 1.3.1.10, 1.3.1.104, 1.3.1.39), encoded by NZ_GG662012_1_176.
- H+ + Decanoyl-ACP + Malonyl-acyl-carrierprotein- => CO2 + 3-oxododecanoyl-acp + ACP in the cytosol. Decanoyl-[acyl-carrier protein]:malonyl-[acyl-carrier-protein] C-acyltransferase (decarboxylating) (EC 2.3.1.179, 2.3.1.41), encoded by NZ_GG662012_1_174 or NZ_GG662012_1_178 or NZ_GG662012_1_179.
- NADP + D-3-Hydroxydodecanoyl-[acp] <=> H+ + NADPH + 3-oxododecanoyl-acp in the cytosol. (3R)-3-Hydroxydodecanoyl-[acyl-carrier-protein]:NADP+ oxidoreductase (EC 1.1.1.100), encoded by NZ_GG662012_1_178.
- H2O + Decanoyl-ACP => H+ + ACP + Decanoate in the cytosol. fatty-acyl-ACP hydrolase (EC 3.1.2.14), no gene assigned.
- H2O + Octanoyl-ACP => H+ + ACP + octanoate in the cytosol. fatty-acyl-ACP hydrolase (EC 3.1.2.14), no gene assigned.
- HMA <=> H2O + (2E)-Tetradecenoyl-[acp] in the cytosol. (3R)-3-Hydroxypalmitoyl-[acyl-carrier-protein] hydro-lyase (EC 2.3.1.85, 2.3.1.86), encoded by NZ_GG662012_1_178.
- H+ + NADPH + (2E)-Tetradecenoyl-[acp] => NADP + Myristoyl-ACP in the cytosol. Tetradecanoyl-[acyl-carrier protein]:malonyl-CoA C-acyltransferase(decarboxylating, oxoacyl- and enoyl-reducing and thioester-hydrolysing) (EC 1.3.1.10, 1.3.1.104, 1.3.1.39), encoded by NZ_GG662012_1_176.
- H+ + Myristoyl-ACP + Malonyl-acyl-carrierprotein- => CO2 + 3-oxohexadecanoyl-acp + ACP in the cytosol. Tetradecanoyl-[acyl-carrier protein]:malonyl-[acyl-carrier-protein] C-acyltransferase (decarboxylating) (EC 2.3.1.179, 2.3.1.41), encoded by NZ_GG662012_1_174 or NZ_GG662012_1_178 or NZ_GG662012_1_179.
- NADP + R-3-hydroxypalmitoyl-acyl-carrierprotein- <=> H+ + NADPH + 3-oxohexadecanoyl-acp in the cytosol. (3R)-3-Hydroxypalmitoyl-[acyl-carrier-protein]:NADP+ oxidoreductase (EC 1.1.1.100), encoded by NZ_GG662012_1_178.
- H2O + Myristoyl-ACP => H+ + ACP + Myristic acid in the cytosol. fatty-acyl-ACP hydrolase (EC 3.1.2.14), no gene assigned.
- NADP + (R)-3-Hydroxybutanoyl-[acyl-carrier protein] <=> H+ + NADPH + Acetoacetyl-ACP in the cytosol. (3R)-3-Hydroxybutanoyl-[acyl-carrier protein]:NADP+ oxidoreductase (EC 1.1.1.100), encoded by NZ_GG662012_1_178.
- NADP + HMA <=> H+ + NADPH + 3-oxotetradecanoyl-acp in the cytosol. (3R)-3-Hydroxytetradecanoyl-[acyl-carrier-protein]:NADP+ oxidoreductase (EC 1.1.1.100), encoded by NZ_GG662012_1_178.
- H+ + Malonyl-acyl-carrierprotein- + Acetyl-ACP => CO2 + Acetoacetyl-ACP + ACP in the cytosol. Acyl-[acyl-carrier-protein]:malonyl-[acyl-carrier-protein] C-acyltransferase (decarboxylating) (EC 2.3.1.179, 2.3.1.41), encoded by NZ_GG662012_1_174 or NZ_GG662012_1_178 or NZ_GG662012_1_179.
- H+ + NADPH + (2E)-Dodecenoyl-[acp] => NADP + Dodecanoyl-ACP in the cytosol. Dodecanoyl-[acyl-carrier protein]: malonyl-CoA C-acyltransferase(decarboxylating, oxoacyl- and enoyl-reducing and thioester-hydrolysing) (EC 1.3.1.10, 1.3.1.104, 1.3.1.39), encoded by NZ_GG662012_1_176.
- H+ + Dodecanoyl-ACP + Malonyl-acyl-carrierprotein- => CO2 + 3-oxotetradecanoyl-acp + ACP in the cytosol. dodecanoyl-[acyl-carrier-protein]:malonyl-[acyl-carrier-protein] C-acyltransferase (decarboxylating) (EC 2.3.1.179, 2.3.1.41), encoded by NZ_GG662012_1_174 or NZ_GG662012_1_178 or NZ_GG662012_1_179.
- H2O + Dodecanoyl-ACP => H+ + ACP + ddca in the cytosol. Dodecanoyl-[acyl-carrier-protein] hydrolase (EC 3.1.2.21), encoded by NZ_GG662014_1_592 or NZ_GG662014_1_605.
- H+ + NADPH + 4-methyl-3-oxo-hexanoyl-ACP <=> NADP + 4-methyl-3-hydroxy-hexanoyl-ACP in the cytosol. 4-methyl-3-oxo-hexanoyl-ACP:NADP+ oxidoreductase (EC 1.1.1.100), encoded by NZ_GG662012_1_178.
- H+ + NADPH + 6-methyl-3-oxo-octanoyl-ACP <=> NADP + 6-methyl-3-hydroxy-octanoyl-ACP in the cytosol. 6-methyl-3-oxo-octanoyl-ACP:NADP+ oxidoreductase (EC 1.1.1.100), encoded by NZ_GG662012_1_178.
- H+ + NADPH + 8-methyl-3-oxo-decanoyl-ACP <=> NADP + 8-methyl-3-hydroxy-decanoyl-ACP in the cytosol. 8-methyl-3-oxo-decanoyl-ACP:NADP+ oxidoreductase (EC 1.1.1.100), encoded by NZ_GG662012_1_178.
- H+ + NADPH + 10-methyl-3-oxo-dodecanoyl-ACP <=> NADP + 10-methyl-3-hydroxy-dodecanoyl-ACP in the cytosol. 10-methyl-3-oxo-dodecanoyl-ACP:NADP+ oxidoreductase (EC 1.1.1.100), encoded by NZ_GG662012_1_178.
- H+ + NADPH + 12-methyl-3-oxo-tetra-decanoyl-ACP <=> NADP + 12-methyl-3-hydroxy-tetra-decanoyl-ACP in the cytosol. 12-methyl-3-oxo-tetra-decanoyl-ACP:NADP+ oxidoreductase (EC 1.1.1.100), encoded by NZ_GG662012_1_178.
- H+ + NADPH + 14-methyl-3-oxo-hexa-decanoyl-ACP <=> NADP + 14-methyl-3-hydroxy-hexa-decanoyl-ACP in the cytosol. 14-methyl-3-oxo-hexa-decanoyl-ACP:NADP+ oxidoreductase (EC 1.1.1.100), encoded by NZ_GG662012_1_178.
- H+ + NADPH + 5-methyl-3-oxo-hexanoyl-ACP <=> NADP + 5-methyl-3-hydroxy-hexanoyl-ACP in the cytosol. 5-methyl-3-oxo-hexanoyl-ACP:NADP+ oxidoreductase (EC 1.1.1.100), encoded by NZ_GG662012_1_178.
- H+ + NADPH + 7-methyl-3-oxo-octanoyl-ACP <=> NADP + 7-methyl-3-hydroxy-octanoyl-ACP in the cytosol. 7-methyl-3-oxo-octanoyl-ACP:NADP+ oxidoreductase (EC 1.1.1.100), encoded by NZ_GG662012_1_178.
- H+ + NADPH + 9-methyl-3-oxo-decanoyl-ACP <=> NADP + 9-methyl-3-hydroxy-decanoyl-ACP in the cytosol. 9-methyl-3-oxo-decanoyl-ACP:NADP+ oxidoreductase (EC 1.1.1.100), encoded by NZ_GG662012_1_178.
- H+ + NADPH + 11-methyl-3-oxo-dodecanoyl-ACP <=> NADP + 11-methyl-3-hydroxy-dodecanoyl-ACP in the cytosol. 11-methyl-3-oxo-dodecanoyl-ACP:NADP+ oxidoreductase (EC 1.1.1.100), encoded by NZ_GG662012_1_178.
- H+ + NADPH + 13-methyl-3-oxo-tetra-decanoyl-ACP <=> NADP + 13-methyl-3-hydroxy-tetra-decanoyl-ACP in the cytosol. 13-methyl-3-oxo-tetra-decanoyl-ACP:NADP+ oxidoreductase (EC 1.1.1.100), encoded by NZ_GG662012_1_178.
- H+ + NADPH + 15-methyl-3-oxo-hexa-decanoyl-ACP <=> NADP + 15-methyl-3-hydroxy-hexa-decanoyl-ACP in the cytosol. 15-methyl-3-oxo-hexa-decanoyl-ACP:NADP+ oxidoreductase (EC 1.1.1.100), encoded by NZ_GG662012_1_178.
- H+ + NADPH + 4-methyl-3-oxo-pentanoyl-ACP <=> NADP + 4-methyl-3-hydroxy-pentanoyl-ACP in the cytosol. 4-methyl-3-oxo-pentanoyl-ACP:NADP+ oxidoreductase (EC 1.1.1.100), encoded by NZ_GG662012_1_178.
- H+ + NADPH + 6-methyl-3-oxo-heptanoyl-ACP <=> NADP + 6-methyl-3-hydroxy-heptanoyl-ACP in the cytosol. 6-methyl-3-oxo-heptanoyl-ACP:NADP+ oxidoreductase (EC 1.1.1.100), encoded by NZ_GG662012_1_178.
- H+ + NADPH + 8-methyl-3-oxo-nonanoyl-ACP <=> NADP + 8-methyl-3-hydroxy-nonanoyl-ACP in the cytosol. 8-methyl-3-oxo-nonanoyl-ACP:NADP+ oxidoreductase (EC 1.1.1.100), encoded by NZ_GG662012_1_178.
- H+ + NADPH + 10-methyl-3-oxo-undecanoyl-ACP <=> NADP + 10-methyl-3-hydroxy-undecanoyl-ACP in the cytosol. 10-methyl-3-oxo-undecanoyl-ACP:NADP+ oxidoreductase (EC 1.1.1.100), encoded by NZ_GG662012_1_178.
- H+ + NADPH + 12-methyl-3-oxo-tridecanoyl-ACP <=> NADP + 12-methyl-3-hydroxy-tridecanoyl-ACP in the cytosol. 12-methyl-3-oxo-tridecanoyl-ACP:NADP+ oxidoreductase (EC 1.1.1.100), encoded by NZ_GG662012_1_178.
- H+ + NADPH + 14-methyl-3-oxo-pentadecanoyl-ACP <=> NADP + 14-methyl-3-hydroxy-pentadecanoyl-ACP in the cytosol. 14-methyl-3-oxo-pentadecanoyl-ACP:NADP+ oxidoreductase (EC 1.1.1.100), encoded by NZ_GG662012_1_178.
- H+ + NADPH + 3-Oxooctodecanoyl-ACP <=> NADP + 3-Hydroxyoctodecanoyl-ACP in the cytosol. 3-Hydroxyoctodecanoyl-ACP:NADP+ oxidoreductase (EC 1.1.1.100), encoded by NZ_GG662012_1_178.
- H+ + NADPH + trans-2,3-Dehydroacyl-[acyl-carrier protein] => NADP + Acyl-[acyl-carrier protein] in the cytosol. Acyl-[acyl-carrier protein]:NADP+ oxidoreductase (A-specific) (EC 1.3.1.10, 1.3.1.104, 1.3.1.39), encoded by NZ_GG662012_1_176.
- R-3-hydroxypalmitoyl-acyl-carrierprotein- <=> H2O + 2-Hexadecenoyl-[acyl-carrier protein] in the cytosol. (3R)-3-Hydroxypalmitoyl-[acyl-carrier protein] hydro-lyase (EC 4.2.1.59), no gene assigned.
- H+ + Malonyl-acyl-carrierprotein- + cis-dec-3-enoyl-[acyl-carrier protein] => CO2 + ACP + 3-oxo-cis-dodec-5-enoyl-[acyl-carrier protein] in the cytosol. 3-oxoacyl-[acyl-carrier-protein] synthase (n-C12:1) (EC 2.3.1.179, 2.3.1.41), encoded by NZ_GG662012_1_179.
- H+ + NADPH + 3-oxo-cis-dodec-5-enoyl-[acyl-carrier protein] <=> NADP + (R)-3-hydroxy-cis-dodec-5-enoyl-[acyl-carrier protein] in the cytosol. 3-oxoacyl-[acyl-carrier-protein] reductase (n-C12:1) (EC 1.1.1.100), encoded by NZ_GG662012_1_178.
- (R)-3-hydroxy-cis-dodec-5-enoyl-[acyl-carrier protein] => H2O + trans-3-cis-5-dodecenoyl-[acyl-carrier protein] in the cytosol. 3-hydroxyacyl-[acyl-carrier-protein] dehydratase (n-C12:1) (EC 4.2.1.59), no gene assigned.
- H+ + NADPH + trans-3-cis-5-dodecenoyl-[acyl-carrier protein] <=> NADP + cis-dodec-5-enoyl-[acyl-carrier protein] in the cytosol. enoyl-[acyl-carrier-protein] reductase (NADPH) (n-C12:1) (EC 1.3.1.10, 1.3.1.104, 1.3.1.39), encoded by NZ_GG662012_1_176.
- H+ + Malonyl-acyl-carrierprotein- + cis-dodec-5-enoyl-[acyl-carrier protein] => CO2 + ACP + 3-oxo-cis-myristol-7-eoyl-[acyl-carrier protein] in the cytosol. 3-oxoacyl-[acyl-carrier-protein] synthase (n-C14:1) (EC 2.3.1.179, 2.3.1.41), encoded by NZ_GG662012_1_179.
- H+ + NADPH + 3-oxo-cis-myristol-7-eoyl-[acyl-carrier protein] <=> NADP + (R)-3-hydroxy-cis-myristol-7-eoyl-[acyl-carrier protein] in the cytosol. 3-oxoacyl-[acyl-carrier-protein] reductase (n-C14:1) (EC 1.1.1.100), encoded by NZ_GG662012_1_178.
- (R)-3-hydroxy-cis-myristol-7-eoyl-[acyl-carrier protein] => H2O + trans-3-cis-7-myristoleoyl-[acyl-carrier protein] in the cytosol. 3-hydroxyacyl-[acyl-carrier-protein] dehydratase (n-C14:1) (EC 4.2.1.59), no gene assigned.
- H+ + NADPH + trans-3-cis-7-myristoleoyl-[acyl-carrier protein] <=> NADP + Tetradecenoyl-ACP in the cytosol. enoyl-[acyl-carrier-protein] reductase (NADPH) (n-C14:1) (EC 1.3.1.10, 1.3.1.104, 1.3.1.39), encoded by NZ_GG662012_1_176.
- H+ + Malonyl-acyl-carrierprotein- + Tetradecenoyl-ACP => CO2 + ACP + 3-oxo-cis-palm-9-eoyl-[acyl-carrier protein] in the cytosol. 3-oxoacyl-[acyl-carrier-protein] synthase (n-C16:1) (EC 2.3.1.179, 2.3.1.41), encoded by NZ_GG662012_1_179.
- H+ + NADPH + 3-oxo-cis-palm-9-eoyl-[acyl-carrier protein] <=> NADP + (R)-3-hydroxy-cis-palm-9-eoyl-[acyl-carrier protein] in the cytosol. 3-oxoacyl-[acyl-carrier-protein] reductase (n-C16:1) (EC 1.1.1.100), encoded by NZ_GG662012_1_178.
- (R)-3-hydroxy-cis-palm-9-eoyl-[acyl-carrier protein] => H2O + trans-3-cis-9-palmitoleoyl-[acyl-carrier protein] in the cytosol. 3-hydroxyacyl-[acyl-carrier-protein] dehydratase (n-C16:1) (EC 4.2.1.59), no gene assigned.
- H+ + NADPH + trans-3-cis-9-palmitoleoyl-[acyl-carrier protein] <=> NADP + Hexadecenoyl-ACP in the cytosol. enoyl-[acyl-carrier-protein] reductase (NADPH) (n-C16:1) (EC 1.3.1.10, 1.3.1.104, 1.3.1.39), encoded by NZ_GG662012_1_176.
- H+ + Malonyl-acyl-carrierprotein- + Hexadecenoyl-ACP => CO2 + ACP + 3-oxo-cis-vacc-11-enoyl-[acyl-carrier protein] in the cytosol. 3-oxoacyl-[acyl-carrier-protein] synthase (n-C18:1) (EC 2.3.1.179, 2.3.1.41), encoded by NZ_GG662012_1_179.
- H+ + NADPH + 3-oxo-cis-vacc-11-enoyl-[acyl-carrier protein] <=> NADP + (R)-3-hydroxy-cis-vacc-11-enoyl-[acyl-carrier protein] in the cytosol. 3-oxoacyl-[acyl-carrier-protein] reductase (n-C18:1) (EC 1.1.1.100), encoded by NZ_GG662012_1_178.
- (R)-3-hydroxy-cis-vacc-11-enoyl-[acyl-carrier protein] => H2O + trans-3-cis-11-vacceoyl-[acyl-carrier protein] in the cytosol. 3-hydroxyacyl-[acyl-carrier-protein] dehydratase (n-C18:1) (EC 4.2.1.59), no gene assigned.
- H+ + NADPH + trans-3-cis-11-vacceoyl-[acyl-carrier protein] <=> NADP + Octadecenoyl-ACP in the cytosol. enoyl-[acyl-carrier-protein] reductase (NADPH) (n-C18:1) (EC 1.3.1.10, 1.3.1.104, 1.3.1.39), encoded by NZ_GG662012_1_176.
- H2O + Octadecanoyl-ACP => H+ + ACP + ocdca in the cytosol. fatty-acyl-ACP hydrolase (EC 3.1.2.14), no gene assigned.
- 12 H+ + 8 NADPH + 4 Malonyl-acyl-carrierprotein- + Iso-C6:0 ACP => 4 H2O + 4 CO2 + 8 NADP + 4 ACP + Iso-C14:0 ACP in the cytosol. b-ketoacyl synthetase (Iso-C14:0) (EC 2.3.1.179, 2.3.1.41), encoded by NZ_GG662012_1_179.
- 12 H+ + 8 NADPH + 4 Malonyl-acyl-carrierprotein- + Iso-C7:0 ACP => 4 H2O + 4 CO2 + 8 NADP + 4 ACP + iso-C15:0 ACP in the cytosol. b-ketoacyl synthetase (Iso-C15:0) (EC 2.3.1.179, 2.3.1.41), encoded by NZ_GG662012_1_179.
- 15 H+ + 10 NADPH + 5 Malonyl-acyl-carrierprotein- + Fatty Acid (n-C5:0 ACP) => 5 H2O + 5 CO2 + 10 NADP + 5 ACP + pentadecanoyl-ACP (n-C15:0ACP) in the cytosol. b-ketoacyl synthetase (C15:0) (EC 2.3.1.179, 2.3.1.41), encoded by NZ_GG662012_1_179.
- 15 H+ + 10 NADPH + 5 Malonyl-acyl-carrierprotein- + Iso-C6:0 ACP => 5 H2O + 5 CO2 + 10 NADP + 5 ACP + Iso-C16:0 ACP in the cytosol. b-ketoacyl synthetase (Iso-C16:0) (EC 2.3.1.179, 2.3.1.41), encoded by NZ_GG662012_1_179.
- 18 H+ + 12 NADPH + 6 Malonyl-acyl-carrierprotein- + Fatty Acid (n-C5:0 ACP) => 6 H2O + 6 CO2 + 12 NADP + 6 ACP + heptadecanoyl-ACP (n-C17:0ACP) in the cytosol. b-ketoacyl synthetase (C17:0) (EC 2.3.1.179, 2.3.1.41), encoded by NZ_GG662012_1_179.
- H2O + Stearoyl-[acyl-carrier protein] => H+ + ACP + ocdca in the cytosol. RXN-9548 (EC 3.1.2.14), no gene assigned.

Genes: NZ_GG662012_1_178, NZ_GG662012_1_174, NZ_GG662012_1_179, NZ_GG662012_1_176, NZ_GG662014_1_592, NZ_GG662014_1_605

Subsystem: PWY-8279